Phenylalanine, tyrosine and tryptophan biosynthesis in Lacticaseibacillus rhamnosus
Subsystem of Lactobacillus rhamnosus strain 319_LRHA (Tjmoutinho/Lactobacillus), a genome-scale metabolic model of Lacticaseibacillus rhamnosus. It holds 6 reactions and 7 genes.
The model file names no subsystems; reactions are grouped by the subsystem or pathway that their identifiers have in BiGG, VMH, KEGG or MetaCyc, so a group may be only a fragment of its pathway.

1. L-arogenate:2-oxoglutarate aminotransferase (rxn01270_c), EC 2.6.1.57, 2.6.1.78
   Oxaloacetate + Pretyrosine <=> L-Aspartate + Prephenate  (cytosol)
   Genes: 47715__SBML_DOTiSBML_DOT__peg_._1019 or 47715__SBML_DOTiSBML_DOT__peg_._2190

2. N-(5-Phospho-D-ribosyl)anthranilate:pyrophosphate phosphoribosyl-transferase (rxn00791_c), EC 2.4.2.18
   Anthranilate + PRPP => PPi + H+ + N-5-phosphoribosyl-anthranilate  (cytosol)
   Genes: 47715__SBML_DOTiSBML_DOT__peg_._656

3. N-(5-Phospho-beta-D-ribosyl)anthranilate ketol-isomerase (rxn02508_c), EC 5.3.1.24
   N-5-phosphoribosyl-anthranilate <=> 1-(2-carboxyphenylamino)-1-deoxyribulose 5-phosphate  (cytosol)
   Genes: 47715__SBML_DOTiSBML_DOT__peg_._658

4. 1-(2-Carboxyphenylamino)-1-deoxy-D-ribulose-5-phosphate carboxy-lyase(cyclizing) (rxn02507_c), EC 4.1.1.48
   H+ + 1-(2-carboxyphenylamino)-1-deoxyribulose 5-phosphate => H2O + CO2 + Indoleglycerol phosphate  (cytosol)
   Genes: 47715__SBML_DOTiSBML_DOT__peg_._657

5. (1S,2R)-1-C-(indol-3-yl)glycerol 3-phosphate D-glyceraldehyde-3-phosphate-lyase (rxn01682_c), EC 4.1.2.8, 4.2.1.20
   Indoleglycerol phosphate <=> Glyceraldehyde3-phosphate + indol  (cytosol)
   Genes: 47715__SBML_DOTiSBML_DOT__peg_._659 and 47715__SBML_DOTiSBML_DOT__peg_._660

6. L-serine hydro-lyase (adding indole; L-tryptophan-forming) (rxn00474_c), EC 4.2.1.122, 4.2.1.20
   L-Serine + indol => H2O + L-Tryptophan  (cytosol)
   Genes: 47715__SBML_DOTiSBML_DOT__peg_._659 and 47715__SBML_DOTiSBML_DOT__peg_._660

Genes: 47715__SBML_DOTiSBML_DOT__peg_._659, 47715__SBML_DOTiSBML_DOT__peg_._660, 47715__SBML_DOTiSBML_DOT__peg_._1019, 47715__SBML_DOTiSBML_DOT__peg_._2190, 47715__SBML_DOTiSBML_DOT__peg_._658, 47715__SBML_DOTiSBML_DOT__peg_._656, 47715__SBML_DOTiSBML_DOT__peg_._657